One subsystem of Buchnera aphidicola str. APS (Acyrthosiphon pisum) (ModelSEED/ProjectNotebooks), a genome-scale metabolic model of Buchnera aphidicola str. APS (Acyrthosiphon pisum): 12 reactions and 12 genes.
The model file names no subsystems; reactions are grouped by the subsystem or pathway that their identifiers have in BiGG, VMH, KEGG or MetaCyc, so a group may be only a fragment of its pathway.

1. alpha-D-Glucose 1-phosphate 1,6-phosphomutase, EC 5.4.2.2, 5.4.2.5
   Glucose-1-phosphate ⇌ D-glucose-6-phosphate  (cytosol)
   Genes: GAP

2. alpha-D-Glucose 6-phosphate ketol-isomerase, EC 5.1.3.15, 5.3.1.9
   D-glucose-6-phosphate ⇌ beta-D-Glucose 6-phosphate  (cytosol)
   Genes: peg_545

3. beta-D-Glucose 6-phosphate ketol-isomerase, EC 5.3.1.9
   beta-D-Glucose 6-phosphate ⇌ D-fructose-6-phosphate  (cytosol)
   Genes: peg_545

4. D-Glyceraldehyde-3-phosphate:NAD+ oxidoreductase(phosphorylating), EC 1.2.1.12, 1.2.1.59
   Glyceraldehyde3-phosphate + Phosphate + NAD ⇌ NADH + 1,3-Bisphospho-D-glycerate  (cytosol)
   Genes: peg_289

5. ATP:3-phospho-D-glycerate 1-phosphotransferase, EC 2.7.2.3
   3-Phosphoglycerate + H+ + ATP ⇌ 1,3-Bisphospho-D-glycerate + ADP  (cytosol)
   Genes: peg_430

6. acetyl-CoA:enzyme N6-(dihydrolipoyl)lysine S-acetyltransferase, EC 2.3.1.12
   Dihydrolipoamide + Acetyl-CoA ⇌ CoA + S-Acetyldihydrolipoamide  (cytosol)
   Genes: peg_205

7. 2-(alpha-Hydroxyethyl)thiamine diphosphate:lipoamide, EC 1.2.4.1
   Lipoamide + 2-Hydroxyethyl-ThPP ⇌ TPP + S-Acetyldihydrolipoamide  (cytosol)
   Genes: peg_204

8. pyruvate:thiamin diphosphate acetaldehydetransferase, EC 1.2.4.1, 2.2.1.6, 4.1.1.1
   Pyruvate + TPP + H+ → 2-Hydroxyethyl-ThPP + CO2  (cytosol)
   Genes: peg_223 or peg_224 or peg_204

9. 2-Phospho-D-glycerate hydro-lyase, EC 4.2.1.11
   2-Phospho-D-glycerate ⇌ H2O + Phosphoenolpyruvate  (cytosol)
   Genes: peg_397

10. ATP:pyruvate O2-phosphotransferase, EC 2.7.1.40
   Pyruvate + ATP ⇌ Phosphoenolpyruvate + ADP  (cytosol)
   Genes: peg_309

11. D-Glyceraldehyde-3-phosphate ketol-isomerase, EC 5.3.1.1
   Glyceraldehyde3-phosphate ⇌ Glycerone-phosphate  (cytosol)
   Genes: peg_298

12. 2-Phospho-D-glycerate 2,3-phosphomutase, EC 5.4.2.1, 5.4.2.11, 5.4.2.12
   2-Phospho-D-glycerate ⇌ 3-Phosphoglycerate  (cytosol)
   Genes: peg_295

Subsystem: Glycolysis / Gluconeogenesis